One subsystem of Gut microbiome atlas model msp_0835, a genome-scale metabolic model of Clostridiales bacterium 41 21 two genomes (metagenomic species pangenome msp_0835): 10 reactions.
The model file names no subsystems; reactions are grouped by the subsystem or pathway that their identifiers have in BiGG, VMH, KEGG or MetaCyc, so a group may be only a fragment of its pathway.

reaction | equation | compartment | EC | gene rule | PMID
ATP:4-amino-5-hydroxymethyl-2-methylpyrimidine 5-phosphotransferase | ATP + Toxopyrimidine -> ADP + 4-Amino-5-phosphomethyl-2-methylpyrimidine | cytosol | 2.7.1.49 | - | -
ATP:4-amino-2-methyl-5-phosphomethylpyrimidine phosphotransferase | ATP + 4-Amino-5-phosphomethyl-2-methylpyrimidine <-> ADP + 4-Amino-2-methyl-5-diphosphomethylpyrimidine | cytosol | 2.7.4.7 | - | -
2-Methyl-4-amino-5-hydroxymethylpyrimidine-diphosphate:4-methyl-5- | H+ + 4-Methyl-5--2-phosphoethyl-thiazole + 4-Amino-2-methyl-5-diphosphomethylpyrimidine <-> PPi + Thiamine phosphate | cytosol | 2.5.1.3 | - | -
thiamin phosphatase, extracellular | H2O + Thiamine phosphate -> Phosphate + H+ + Thiamin | cytosol | 3.1.3.-, 3.1.3.2 | - | -
ATP:thiamin pyrophosphotransferase | ATP + Thiamin -> AMP + TPP | cytosol | 2.7.6.2 | - | -
Thiamin diphosphate phosphohydrolase | H2O + TPP -> Phosphate + H+ + Thiamine phosphate | cytosol | 3.6.1.15 | - | -
ATP:thiamin pyrophosphotransferase | ATP + TPP <-> ADP + Thiamin triphosphate | cytosol | 2.7.4.15, 2.7.6.2 | - | -
ATP:4-methyl-5-(2-hydroxyethyl)-thiazole 2-phosphotransferase | ATP + 4-Methyl-5--2-hydroxyethyl-thiazole -> ADP + 4-Methyl-5--2-phosphoethyl-thiazole | cytosol | 2.7.1.50 | - | -
1-Deoxy-D-xylulose-5-phosphate pyruvate-lyase (carboxylating) | Pyruvate + H+ + Glyceraldehyde3-phosphate -> CO2 + 1-deoxy-D-xylulose5-phosphate | cytosol | 2.2.1.7 | - | -
L-cysteine:[ThiI] sulfurtransferase | L-Cysteine + C15811 <-> L-Alanine + C15812 | cytosol | 2.8.1.7 | - | -

Subsystem: Thiamine metabolism